A KEGG organism pathway
Organism: Sporomusa aerivorans (Prokaryotes > Bacteria > other Bacillota > Sporomusa)
Genes are placed on KEGG's reference pathway by orthology. The organism may not use every step.
Only part of this genome's gene assignments is listed here.

[Reactions]
Sulfate => Adenylyl sulfate. ATP + Sulfate <=> Diphosphate + Adenylyl sulfate (R00529, EC 2.7.7.4). Catalysed by sulfate adenylyltransferase subunit 2: cysD (SATMO3_13830).

This pathway is Sulfur cycle - Sporomusa aerivorans.
KEGG pathway saei01320
Class: Pathway map
